One subsystem of AGORA2 Salmonella enterica subsp enterica serovar Enteritidis str CDC 2010K 0956, a genome-scale metabolic model of Salmonella enterica subsp enterica serovar Enteritidis str CDC 2010K 0956, version 2.01: 7 reactions and 10 genes.

1. N-acetylglutamate synthase, EC 2.3.1.1
   Acetyl-CoA + L-glutamate => N-acetyl-L-glutamate(2-) + CoA + H+  (cytosol)
   Genes: 886723.3.734_1.peg

2. Acetylornithine deacetylase, reversible, EC 3.5.1.14, 3.5.1.16
   N(2)-acetyl-L-ornithine + H2O <=> Acetate + Ornithine  (cytosol)
   Genes: 886723.3.1274_8.peg or 886723.3.3390_10.peg or 886723.3.517_14.peg

3. ornithine carbamoyltransferase, EC 2.1.3.3
   Carbamoyl phosphate + Ornithine <=> L-citrulline + H+ + phosphate  (cytosol)
   Genes: 886723.3.3833_21.peg or 886723.3.3839_21.peg

4. Ornithine Decarboxylase, EC 4.1.1.17
   H+ + Ornithine => CO2 + Putrescine  (cytosol)
   Genes: SEEE0956_RS28360 or SEEE0956_RS44310

5. Spermidine Synthase, EC 2.5.1.16
   S-Adenosylmethioninamine + Putrescine => 5-Methylthioadenosine + H+ + Spermidine  (cytosol)
   Genes: SEEE0956_RS45865

6. N-acetyl-g-glutamyl-phosphate reductase, EC 1.2.1.38
   2-acetamido-5-oxopentanoate + NADP+ + phosphate <=> N-acetyl-L-gamma-glutamyl phosphate(3-) + H+ + NADPH  (cytosol)
   Genes: 886723.3.2037.peg

7. L-Glutamate 5-Semialdehyde Dehydratase (Spontaneous)
   L-Glutamate 5-semialdehyde => 1-Pyrroline-5-carboxylate + H2O + H+  (cytosol)

Subsystem: Urea cycle